Caprolactam degradation - Ralstonia pseudosolanacearum FQY_4
KEGG pathway rse00930
Organism: Ralstonia pseudosolanacearum FQY_4 (Prokaryotes > Bacteria > Betaproteobacteria > Ralstonia)
Projected from a reference pathway through KEGG orthologs, so not all of it need apply to this organism.
Class: Metabolism > Xenobiotics biodegradation and metabolism

Reactions
epsilon-Caprolactone => 6-Hydroxyhexanoic acid. epsilon-Caprolactone + H2O <=> 6-Hydroxyhexanoic acid (R03751, EC 3.1.1.17, 3.1.1.83). Catalysed by gluconolactonase: F504_4395; epsilon-lactone hydrolase: F504_463.
Adipyl-CoA => 5-Carboxy-2-pentenoyl-CoA. Adipyl-CoA + FAD <=> 5-Carboxy-2-pentenoyl-CoA + FADH2 (R06943, EC 1.3.99.-). Catalysed by acyl-CoA dehydrogenase: F504_4533.
5-Carboxy-2-pentenoyl-CoA => (3S)-3-Hydroxyadipyl-CoA. 5-Carboxy-2-pentenoyl-CoA + H2O <=> (3S)-3-Hydroxyadipyl-CoA (R06942, EC 4.2.1.17). Catalysed by enoyl-CoA hydratase: F504_2800.
